One subsystem of 2807624.3 (emmamglass/PATHGENN), a genome-scale metabolic model of Staphylococcus sp. SM9054: 3 reactions and 1 gene.
The model file names no subsystems; reactions are grouped by the subsystem or pathway that their identifiers have in BiGG, VMH, KEGG or MetaCyc, so a group may be only a fragment of its pathway.
Identifiers like sau:SA2348 are KEGG genes, often of other species, which seem to stand in for this genome's matching genes.

reaction | equation | compartment | EC | gene rule | PMID
4,4'-Diapophytoene:Fad Oxidoreductase | FADH2 + 4,4'-Diaponeurosporene => (6E,8E,10E,12E,14E,16E,18E)-2,6,10,15,19,23-hexamethyltetracosa-2,6,8,10,12,14,16,18,22-nonaene + FAD | cytosol | 1.3.8.2 | sau:SA2348 | -
4,4'-Diapophytoene:Fad Oxidoreductase | (6E,8E,10E,12E,14E,16E,18E)-2,6,10,15,19,23-hexamethyltetracosa-2,6,8,10,12,14,16,18,22-nonaene + FADH2 => FAD + (6E,8E,10E,12E,14E,18E)-2,6,10,15,19,23-hexamethyltetracosa-2,6,8,10,12,14,18,22-octaene | cytosol | 1.3.8.2 | sau:SA2348 | -
4,4'-Diapophytoene:Fad Oxidoreductase | (6E,8E,10E,12E,14E,18E)-2,6,10,15,19,23-hexamethyltetracosa-2,6,8,10,12,14,18,22-octaene + FADH2 => Dehydrosqualene + FAD | cytosol | 1.3.8.2 | sau:SA2348 | -

Subsystem: staphyloxanthin biosynthesis